Fructose and mannose metabolism in Aliivibrio salmonicida LFI1238
Subsystem of KBase model GCF_000196495.1, a genome-scale metabolic model of Aliivibrio salmonicida LFI1238. It holds 3 reactions and 3 genes.
The model file names no subsystems; reactions are grouped by the subsystem or pathway that their identifiers have in BiGG, VMH, KEGG or MetaCyc, so a group may be only a fragment of its pathway.

1. GTP:alpha-D-mannose-1-phosphate guanylyltransferase (rxn00641_c0), EC 2.7.7.13
   GTP + D-Mannose1-phosphate <-> PPi + GDP-mannose  (cytosol)
   Genes: VSAL_RS17800

2. ATP:D-fructose-1-phosphate 6-phosphotransferase (rxn01492_c0), EC 2.7.1.56
   ATP + D-fructose-1-phosphate <-> ADP + H+ + D-fructose-1,6-bisphosphate  (cytosol)
   Genes: VSAL_RS16590

3. D-Fructose 1-phosphate D-glyceraldehyde-3-phosphate-lyase (rxn01870_c0), EC 4.1.2.13
   D-fructose-1-phosphate <-> Glycerone-phosphate + D-Glyceraldehyde  (cytosol)
   Genes: VSAL_RS03155